Porphyrin and chlorophyll metabolism in Salmonella enterica subsp. arizonae serovar 62:z4,z23:- str. RSK2980
Subsystem of Path2Models BMID000000141069, a genome-scale metabolic model of Salmonella enterica subsp. arizonae serovar 62:z4,z23:- str. RSK2980. It holds 52 reactions and 62 genes.
The model assigns no subsystems; reactions are grouped by the KEGG pathway of their KEGG reaction, so a group may be only a fragment of its pathway. Arrows are two-way because the pipeline did not curate directions.

1. protoheme IX farnesyltransferase, EC 2.5.1.-
   H2O + heme b + Farnesyl diphosphate ⇌ diphosphate(3-) + ferroheme o  (intracellular)
   Genes: SARI_02495 or MetaCyc_GH9O_3135_MONOMER

2. L-glutamate:tRNA(Glu) ligase (AMP-forming), EC 6.1.1.17, 6.1.1.24
   ATP + L-glutamate + tRNA(Glu) ⇌ diphosphate(3-) + AMP + L-glutamyl-tRNA(Glu)  (intracellular)
   Genes: SARI_00469 or MetaCyc_GH9O_541_MONOMER

3. L-glutamate-semialdehyde: NADP+ oxidoreductase(L-glutamyl-tRNA(Glu)-forming), EC 1.2.1.70
   H(+) + NADPH + L-glutamyl-tRNA(Glu) ⇌ (S)-4-amino-5-oxopentanoic acid zwitterion + NADP(+) + tRNA(Glu)  (intracellular)
   Genes: SARI_01176 or MetaCyc_GH9O_1450_MONOMER

4. (S)-4-Amino-5-oxopentanoate 4,5-aminomutase, EC 5.4.3.8
   5-aminolevulinate ⇌ (S)-4-amino-5-oxopentanoic acid zwitterion  (intracellular)
   Genes: SARI_02802 or MetaCyc_GH9O_258_MONOMER

5. R05812, EC 1.3.1.54
   H(+) + cobalt-precorrin-6A + NADPH ⇌ NADP(+) + cobalt-dihydro-precorrin 6  (intracellular)
   Genes: SARI_00862

6. R07774, EC 2.1.1.-
   CO(2) + S-adenosyl-L-homocysteine + cobalt-precorrin-7 ⇌ S-adenosyl-L-methionine + cobalt-dihydro-precorrin 6  (intracellular)
   Genes: SARI_00857

7. coproporphyrinogen-III:S-adenosyl-L-methionine oxidoreductase(decarboxylating), EC 1.3.99.22
   2 CO(2) + 2 5'-deoxyadenosine + protoporphyrinogen(2-) + 2 L-methionine zwitterion ⇌ 2 S-adenosyl-L-methionine + coproporphyrinogen III(4-)  (intracellular)
   Genes: SARI_03656 or SARI_04541 or SARI_00431 or MetaCyc_GH9O_501_MONOMER or MetaCyc_GH9O_3859_MONOMER or MetaCyc_GH9O_4956_MONOMER

8. S-adenosyl-L-methionine:uroporphyrin-III C-methyltransferase, EC 2.1.1.107
   H(+) + 2 S-adenosyl-L-homocysteine + dihydrosirohydrochlorin ⇌ 2 S-adenosyl-L-methionine + uroporphyrinogen III(8-)  (intracellular)
   Genes: SARI_03716 or SARI_04135

9. S-adenosyl-L-methionine:cobalt-factor-II C20-methyltransferase, EC 2.1.1.151
   H(+) + S-adenosyl-L-homocysteine + cobalt-factor III ⇌ S-adenosyl-L-methionine + cobalt-sirohydrochlorin  (intracellular)
   Genes: SARI_00864

10. R05809, EC 2.1.1.131
   S-adenosyl-L-homocysteine + cobalt-precorrin 4 ⇌ S-adenosyl-L-methionine + cobalt-precorrin 3  (intracellular)
   Genes: SARI_00861

11. cobalt-precorrin-4 methyltransferase, EC 2.1.1.133
   H(+) + S-adenosyl-L-homocysteine + cobalt-precorrin 5 ⇌ S-adenosyl-L-methionine + cobalt-precorrin 4  (intracellular)
   Genes: SARI_00859

12. S-adenosyl-L-methionine:precorrin-7 C15-methyltransferase (C-12-decarboxylating), EC 2.1.1.196
   H(+) + S-adenosyl-L-homocysteine + cobalt-precorrin-8X ⇌ S-adenosyl-L-methionine + cobalt-precorrin-7  (intracellular)
   Genes: SARI_00858

13. S-adenosyl-L-methionine:precorrin-4 C20-methyltransferase, EC 2.1.1.130
   H(+) + precorrin-3A(7-) + S-adenosyl-L-homocysteine ⇌ S-adenosyl-L-methionine + dihydrosirohydrochlorin  (intracellular)
   Genes: SARI_00864

14. S-adenosyl-L-methionine:precorrin-3B C17-methyltransferase, EC 2.1.1.131
   2 H(+) + precorrin-4(8-) + S-adenosyl-L-homocysteine ⇌ precorrin-3B(7-) + S-adenosyl-L-methionine  (intracellular)
   Genes: SARI_00861

15. S-adenosyl-L-methionine:precorrin-4 C11 methyltransferase, EC 2.1.1.133
   H(+) + precorrin-5(8-) + S-adenosyl-L-homocysteine ⇌ precorrin-4(8-) + S-adenosyl-L-methionine  (intracellular)
   Genes: SARI_00859 or MetaCyc_GH9O_1074_MONOMER

16. S-adenosyl-L-methionine:cobalt-precorrin-5B (C1)-methyltransferase, EC 2.1.1.195
   2 H(+) + S-adenosyl-L-homocysteine + cobalt-precorrin-6A ⇌ S-adenosyl-L-methionine + Cobalt-precorrin 5B  (intracellular)
   Genes: SARI_00856

17. cobalt-precorrin 5A acylhydrolase, EC 3.7.1.12
   H(+) + acetaldehyde + Cobalt-precorrin 5B ⇌ 2 H(+) + H2O + cobalt-precorrin 5  (intracellular)
   Genes: SARI_00860

18. S-Adenosyl-L-methionine:uroporphyrin-III C-methyltransferase, EC 1.3.1.76, 2.1.1.107
   H(+) + NADH(2-) + sirohydrochlorin ⇌ NAD(+) + dihydrosirohydrochlorin  (intracellular)
   Genes: SARI_04135

19. NADH:cob(III)alamine oxidoreductase, EC 1.16.1.3
   H(+) + 2 H2O + NAD(+) + 2 cob(II)alamin ⇌ 2 H(+) + NADH(2-) + 2 hydroxocobalamin  (intracellular)
   Genes: SARI_03678

20. sirohydrochlorin cobalt-lyase, EC 4.99.1.3
   H(+) + cobalt-sirohydrochlorin ⇌ Co(2+) + sirohydrochlorin  (intracellular)
   Genes: SARI_00863

21. hydrogenobyrinic-acid-a,c-diamide:cobalt cobalt-ligase (ADP-forming), EC 6.6.1.2
   H2O + ATP + Co(2+) + hydrogenobyrinate a,c-diamide ⇌ 3 H(+) + ADP + phosphate + cob(II)yrinic acid a,c diamide(4-)  (intracellular)

22. cobyrinate:L-glutamine amido-ligase (ADP-forming), EC 6.3.5.11
   2 H(+) + 2 ADP + 2 L-glutamate + 2 phosphate + cob(II)yrinic acid a,c diamide(4-) ⇌ cob(II)yrinate(6-) + 2 H2O + 2 ATP + 2 L-glutamine zwitterion  (intracellular)
   Genes: SARI_00853

23. R05814, EC 5.4.1.2
   cob(II)yrinate(6-) ⇌ cobalt-precorrin-8X  (intracellular)
   Genes: SARI_00855

24. R05224, EC 6.3.5.9
   2 H2O + 2 ATP + 2 L-glutamine zwitterion + hydrogenobyrinate ⇌ 2 H(+) + 2 ADP + 2 L-glutamate + 2 phosphate + hydrogenobyrinate a,c-diamide  (intracellular)
   Genes: SARI_00853 or MetaCyc_GH9O_1068_MONOMER

25. R05225, EC 6.3.5.10
   4 H(+) + 4 ADP + adenosylcobyrate + 4 L-glutamate + 4 phosphate ⇌ adenosylcob(III)yrinate a,c-diamide + 4 H2O + 4 ATP + 4 L-glutamine zwitterion  (intracellular)
   Genes: SARI_00869 or MetaCyc_GH9O_1084_MONOMER

26. ATP:cob(I)yrinic acid-a,c-diamide Cobeta-adenosyltransferase, EC 2.5.1.17
   H(+) + ATP + Cob(I)yrinate a,c diamide ⇌ adenosylcob(III)yrinate a,c-diamide + triphosphate(4-)  (intracellular)
   Genes: SARI_01242 or SARI_02206

27. ATP:cobinamide Cobeta-adenosyltransferase, EC 2.5.1.17
   H(+) + cob(I)inamide + ATP ⇌ triphosphate(4-) + adenosylcobinamide  (intracellular)
   Genes: SARI_01242 or SARI_02206 or MetaCyc_GH9O_1523_MONOMER

28. R05221, EC 2.7.1.156
   H(+) + ADP + adenosylcobinamide phosphate(1-) ⇌ ATP + adenosylcobinamide  (intracellular)
   Genes: SARI_00870 or MetaCyc_GH9O_1085_MONOMER

29. R06558, EC 2.7.1.156
   H(+) + GTP + adenosylcobinamide ⇌ H(+) + GDP(2-) + adenosylcobinamide phosphate(1-)  (intracellular)
   Genes: SARI_00870

30. R05222, EC 2.7.7.62
   H(+) + GTP + adenosylcobinamide phosphate(1-) ⇌ diphosphate(3-) + adenosylcobinamide-GDP  (intracellular)
   Genes: SARI_00870 or MetaCyc_GH9O_1085_MONOMER

31. R05223, EC 2.7.8.26
   H(+) + GMP(3-) + adenosylcobalamin ⇌ adenosylcobinamide-GDP + alpha-ribazole  (intracellular)
   Genes: SARI_00871 or MetaCyc_GH9O_1086_MONOMER

32. R04594, EC 3.1.3.73
   alpha-ribazole + phosphate ⇌ alpha-ribazole 5'-phosphate(2-) + H2O  (intracellular)
   Genes: SARI_02289 or MetaCyc_GH9O_2900_MONOMER

33. Nicotinate-nucleotide:dimethylbenzimidazole phospho-D-ribosyltransferase, EC 2.4.2.21
   H(+) + alpha-ribazole 5'-phosphate(2-) + nicotinate ⇌ 5,6-dimethylbenzimidazole + nicotinate beta-D-ribonucleotide  (intracellular)
   Genes: SARI_00872 or MetaCyc_GH9O_1087_MONOMER

34. adenosylcobyric acid:(R)-1-aminopropan-2-yl phosphate ligase, EC 6.3.1.10
   H(+) + ADP + adenosylcobinamide phosphate(1-) + phosphate ⇌ (R)-1-ammoniopropan-2-yl phosphate(1-) + ATP + adenosylcobyrate  (intracellular)
   Genes: SARI_00854 or MetaCyc_GH9O_1069_MONOMER

35. adenosylcobyric acid:(R)-1-aminopropan-2-ol ligase (ADP-forming), EC 6.3.1.10
   H(+) + adenosylcobinamide + ADP + phosphate ⇌ (2R)-2-hydroxypropylammonium + ATP + adenosylcobyrate  (intracellular)
   Genes: SARI_00854

36. adenosylcobinamide amidohydrolase, EC 3.5.1.90
   H2O + adenosylcobinamide ⇌ (2R)-2-hydroxypropylammonium + adenosylcobyrate  (intracellular)
   Genes: SARI_00854

37. L-threonine-O-3-phosphate carboxy-lyase, EC 4.1.1.81
   H(+) + O-phosphonato-L-threonine(2-) ⇌ CO(2) + (R)-1-ammoniopropan-2-yl phosphate(1-)  (intracellular)
   Genes: SARI_02288 or MetaCyc_GH9O_2899_MONOMER

38. Coproporphyrinogen:oxygen oxidoreductase(decarboxylating), EC 1.3.3.3
   2 H(+) + dioxygen + coproporphyrinogen III(4-) ⇌ 2 CO(2) + 2 H2O + protoporphyrinogen(2-)  (intracellular)
   Genes: SARI_00431 or SARI_03656 or SARI_04541 or MetaCyc_GH9O_501_MONOMER or MetaCyc_GH9O_3859_MONOMER or MetaCyc_GH9O_4956_MONOMER

39. Uroporphyrinogen-III carboxy-lyase, EC 4.1.1.37
   4 H(+) + uroporphyrinogen III(8-) ⇌ 4 CO(2) + coproporphyrinogen III(4-)  (intracellular)
   Genes: SARI_03490 or MetaCyc_GH9O_5146_MONOMER

40. Uroporphyrinogen I carboxy-lyase, EC 4.1.1.37
   4 H(+) + uroporphyrinogen I ⇌ 4 CO(2) + coproporphyrinogen I  (intracellular)
   Genes: SARI_03490 or MetaCyc_GH9O_5146_MONOMER

41. protoporphyrinogen IX:menaquinone oxidoreductase, EC 1.3.5.3
   Protoporphyrin + 3 Menaquinol ⇌ protoporphyrinogen(2-) + 3 Menaquinone  (intracellular)
   Genes: SARI_03672

42. protoporphyrinogen-IX:oxygen oxidoreductase, EC 1.3.3.4
   3 hydrogen peroxide + Protoporphyrin ⇌ protoporphyrinogen(2-) + 3 dioxygen  (intracellular)
   Genes: SARI_03672 or MetaCyc_GH9O_4933_MONOMER

43. Fe(II):oxygen oxidoreductase, EC 1.16.3.1
   4 H(+) + 4 Fe(2+) + dioxygen ⇌ 4 Fe(3+) + 2 H2O  (intracellular)
   Genes: SARI_01004

44. ATP:cob(I)alamin Co-beta-adenosyltransferase, EC 2.5.1.17
   H(+) + ATP + cob(I)alamin ⇌ triphosphate(4-) + adenosylcobalamin  (intracellular)
   Genes: SARI_00417 or MetaCyc_GH9O_1523_MONOMER

45. S-Adenosyl-L-methionine:uroporphyrin-III C-methyltransferase, EC 4.99.1.4
   H(+) + 2 H(+) + siroheme ⇌ Fe(2+) + sirohydrochlorin  (intracellular)
   Genes: SARI_04135 or MetaCyc_GH9O_4317_MONOMER

46. protoheme ferro-lyase (protoporphyrin-forming), EC 4.99.1.1
   2 H(+) + heme b ⇌ Fe(2+) + Protoporphyrin  (intracellular)
   Genes: SARI_02445 or MetaCyc_GH9O_3072_MONOMER

47. Hydroxymethylbilane hydro-lyase(cyclizing), EC 4.2.1.75
   H2O + uroporphyrinogen III(8-) ⇌ preuroporphyrinogen(8-)  (intracellular)
   Genes: SARI_03715

48. porphobilinogen:(4-[2-carboxyethyl]-3-[carboxymethyl]pyrrol-2-yl)methyltransferase (hydrolysing), EC 2.5.1.61, 4.2.1.24, 4.3.1.8
   H2O + 4 porphobilinogen(1-) ⇌ 4 NH4(+) + preuroporphyrinogen(8-)  (intracellular)
   Genes: SARI_03714

49. precorrin-6Y:NADP+ oxidoreductase, EC 1.3.1.54
   H(+) + H(+) + precorrin-6A + NADPH ⇌ NADP(+) + precorrin-6B  (intracellular)
   Genes: SARI_00862

50. 5-aminolevulinate hydro-lyase (adding 5-aminolevulinate and cyclizing; porphobilinogen-forming), EC 4.2.1.24
   H(+) + 2 H2O + porphobilinogen(1-) ⇌ 2 5-aminolevulinate  (intracellular)
   Genes: SARI_02553 or MetaCyc_GH9O_3217_MONOMER

51. Precorrin 8X 11,12-methylmutase, EC 5.4.1.2
   H(+) + precorrin-8X(7-) ⇌ hydrogenobyrinate  (intracellular)
   Genes: SARI_00855 or MetaCyc_GH9O_1070_MONOMER

52. ATP:L-threonine O-phosphotransferase, EC 2.7.1.177
   H(+) + O-phosphonato-L-threonine(2-) + ADP ⇌ L-threonine zwitterion + ATP  (intracellular)
   Genes: SARI_00829

Genes: SARI_03656, SARI_04541, SARI_00431, MetaCyc_GH9O_501_MONOMER, MetaCyc_GH9O_3859_MONOMER, MetaCyc_GH9O_4956_MONOMER, SARI_03678, SARI_02495, MetaCyc_GH9O_3135_MONOMER, SARI_02445, MetaCyc_GH9O_3072_MONOMER, SARI_01004, SARI_03490, MetaCyc_GH9O_5146_MONOMER, SARI_03715, SARI_03716, SARI_04135, SARI_03714, SARI_02553, MetaCyc_GH9O_3217_MONOMER, SARI_02802, MetaCyc_GH9O_258_MONOMER, SARI_01176, MetaCyc_GH9O_1450_MONOMER, SARI_00469, MetaCyc_GH9O_541_MONOMER, MetaCyc_GH9O_4317_MONOMER, SARI_00863, SARI_00864, SARI_00861, SARI_00859, SARI_00862, SARI_00857, SARI_00858, MetaCyc_GH9O_1074_MONOMER, SARI_00855, MetaCyc_GH9O_1070_MONOMER, SARI_00853, MetaCyc_GH9O_1068_MONOMER, SARI_01242, SARI_02206, SARI_00869, MetaCyc_GH9O_1084_MONOMER, MetaCyc_GH9O_1523_MONOMER, SARI_00870, MetaCyc_GH9O_1085_MONOMER, SARI_00417, SARI_02288, MetaCyc_GH9O_2899_MONOMER, SARI_00871, MetaCyc_GH9O_1086_MONOMER, SARI_02289, MetaCyc_GH9O_2900_MONOMER, SARI_00872, MetaCyc_GH9O_1087_MONOMER, SARI_00854, MetaCyc_GH9O_1069_MONOMER, SARI_00860, SARI_00856, SARI_03672, SARI_00829, MetaCyc_GH9O_4933_MONOMER